KBase model GCF_000355765.4: Arginine and proline metabolism
Organism: Nitrosospira lacus
20 reactions and 16 genes.
The model file names no subsystems; reactions are grouped by the subsystem or pathway that their identifiers have in BiGG, VMH, KEGG or MetaCyc, so a group may be only a fragment of its pathway.

reaction | equation | compartment | EC | gene rule | PMID
N2-Acetyl-L-ornithine:2-oxoglutarate aminotransferase | 2-Oxoglutarate + N-Acetylornithine <=> L-Glutamate + 2-Acetamido-5-oxopentanoate | cytosol | 2.6.1.11 | EBAPG3_RS12775 | -
ATP:L-glutamate 5-phosphotransferase | ATP + L-Glutamate <=> ADP + L-Glutamyl 5-phosphate | cytosol | 2.7.2.11 | EBAPG3_RS11905 | -
L-glutamate-5-semialdehyde:NADP+ 5-oxidoreductase (phosphorylating) | NADPH + H+ + L-Glutamyl 5-phosphate => NADP + Phosphate + L-Glutamate5-semialdehyde | cytosol | 1.2.1.41 | EBAPG3_RS04775 | -
L-glutamate 5-semialdehyde dehydratase (spontaneous) | L-Glutamate5-semialdehyde => H2O + H+ + 1-Pyrroline-5-carboxylate | cytosol | - | - | -
Proline dehydrogenase | FAD + L-Proline <=> FADH2 + 1-Pyrroline-5-carboxylate | cytosol | 1.5.99.8 | EBAPG3_RS13730 | -
L-Proline:NADP+ 5-oxidoreductase | NADP + L-Proline <=> NADPH + 2 H+ + 1-Pyrroline-5-carboxylate | cytosol | 1.5.1.2 | EBAPG3_RS05060 | -
L-Proline:NAD+ 5-oxidoreductase | NAD + L-Proline <=> NADH + 2 H+ + 1-Pyrroline-5-carboxylate | cytosol | 1.5.1.2 | EBAPG3_RS05060 | -
L-Glutamate 5-semialdehyde:NAD+ oxidoreductase | H2O + NAD + L-Glutamate5-semialdehyde => NADH + L-Glutamate + 2 H+ | cytosol | 1.2.1.88, 1.5.1.12 | EBAPG3_RS13730 | -
Acetyl-CoA:L-glutamate N-acetyltransferase | Acetyl-CoA + L-Glutamate => CoA + H+ + N-Acetyl-L-glutamate | cytosol | 2.3.1.1 | EBAPG3_RS13470 and EBAPG3_RS04020 and EBAPG3_RS12865 | -
N2-Acetyl-L-ornithine:L-glutamate N-acetyltransferase | L-Glutamate + N-Acetylornithine <=> Ornithine + N-Acetyl-L-glutamate | cytosol | 2.3.1.35 | EBAPG3_RS12865 | -
L-ornithine ammonia-lyase (cyclizing; L-proline-forming) | Ornithine => NH3 + L-Proline | cytosol | 4.3.1.12 | EBAPG3_RS06475 | -
Carbamoyl-phosphate:L-ornithine carbamoyltransferase | Ornithine + Carbamoylphosphate => Phosphate + H+ + Citrulline | cytosol | 2.1.3.3 | EBAPG3_RS12770 | -
L-ornithine carboxy-lyase (putrescine-forming) | Ornithine + H+ => CO2 + Putrescine | cytosol | 4.1.1.17 | - | -
ATP:N-acetyl-L-glutamate 5-phosphotransferase | ATP + N-Acetyl-L-glutamate <=> ADP + n-acetylglutamyl-phosphate | cytosol | 2.7.2.8 | EBAPG3_RS12400 | -
N-acetyl-L-glutamate-5-semialdehyde:NADP+ 5-oxidoreductase (phosphrylating) | NADPH + H+ + n-acetylglutamyl-phosphate => NADP + Phosphate + 2-Acetamido-5-oxopentanoate | cytosol | 1.2.1.38 | EBAPG3_RS04950 | -
trans-4-Hydroxy-L-proline:(acceptor) oxidoreductase | FAD + trans-4-Hydroxy-L-proline <=> FADH2 + 3-Hydroxy-L-1-pyrroline-5-carboxylate | cytosol | 1.5.-.- | EBAPG3_RS13730 | -
4-Aminobutyraldehyde:NAD+ oxidoreductase | H2O + NADP + 4-Aminobutanal => NADPH + 2 H+ + GABA | cytosol | 1.2.1.3 | EBAPG3_RS08585 and EBAPG3_RS10895 | -
4-aminobutanal:NAD+ 1-oxidoreductase | H2O + NAD + 4-Aminobutanal => NADH + 2 H+ + GABA | cytosol | 1.2.1.-, 1.2.1.19, 1.2.1.3 | EBAPG3_RS08585 and EBAPG3_RS10895 | -
N2-succinyl-L-arginine iminohydrolase (decarboxylating) | 2 H2O + 2 H+ + N2-Succinyl-L-arginine => CO2 + 2 NH3 + N2-Succinyl-L-ornithine | cytosol | 2.6.1.69, 3.5.3.23 | EBAPG3_RS10820 | -
Urea-1-carboxylate amidohydrolase | H2O + 3 H+ + Allophanate => 2 CO2 + 2 NH3 | cytosol | 3.5.1.54 | EBAPG3_RS06885 | -

Genes: EBAPG3_RS11905, EBAPG3_RS13470, EBAPG3_RS04020, EBAPG3_RS12865, EBAPG3_RS06475, EBAPG3_RS13730, EBAPG3_RS12775, EBAPG3_RS12400, EBAPG3_RS05060, EBAPG3_RS08585, EBAPG3_RS10895, EBAPG3_RS10820, EBAPG3_RS04775, EBAPG3_RS04950, EBAPG3_RS06885, EBAPG3_RS12770